One subsystem of G177_carveme (liaochen1988/Deep_learning_metabolomics_Sergei), a genome-scale metabolic model of an organism or community that the file does not name: 23 reactions and 12 genes.
The model file names no subsystems; reactions are grouped by the subsystem or pathway that their identifiers have in BiGG, VMH, KEGG or MetaCyc, so a group may be only a fragment of its pathway.

reaction | equation | compartment | EC | gene rule | PMID
Iron (II) transport in via proton symport (periplasm) | Fe2+ [periplasm] + H+ [periplasm] => Fe2+ [cytosol] + H+ [cytosol] | several | - | PFFPKHCH_01738 | -
Ferroxidase | 4 Fe2+ + 4 H+ + O2 => 4 Iron (Fe3+) + 2 H2O | cytosol | 1.16.3.1 | - | -
Ferroxidase | 4 Fe2+ + 4 H+ + O2 => 4 Iron (Fe3+) + 2 H2O | periplasm | 1.16.3.1 | - | -
Hydrogen sulfide oxidation | Hydrogen sulfide + 2 O2 => 2 H+ + Sulfate | cytosol | - | none (spontaneous) | -
Potassium transport in via proton symport (periplasm) | H+ [periplasm] + Potassium [periplasm] => H+ [cytosol] + Potassium [cytosol] | several | - | PFFPKHCH_01166 | -
Magnesium (Mg+2) ABC transporter (ubtake, periplasm) | ATP [cytosol] + H2O [cytosol] + Magnesium [periplasm] => ADP [cytosol] + H+ [cytosol] + Magnesium [cytosol] + Phosphate [cytosol] | several | 3.6.3.2 | PFFPKHCH_01567 | -
Sodium proton antiporter (H:NA is 2) (periplasm) | 2 H+ [periplasm] + Sodium [cytosol] => 2 H+ [cytosol] + Sodium [periplasm] | several | - | PFFPKHCH_01396 | -
Ammonia reversible transport (periplasm) | Ammonium [periplasm] <=> Ammonium [cytosol] | several | - | none (spontaneous) | -
Nitrate transport in via nitrite antiport (periplasm) | Nitrite [cytosol] + Nitrate [periplasm] => Nitrite [periplasm] + Nitrate [cytosol] | several | - | - | -
O2 transport via diffusion (periplasm) | O2 [periplasm] <=> O2 [cytosol] | several | - | none (spontaneous) | -
Phosphate reversible transport via symport (periplasm) | H+ [periplasm] + Phosphate [periplasm] => H+ [cytosol] + Phosphate [cytosol] | several | - | PFFPKHCH_00713 | -
Staphyloferrin A synthase | 2 ATP + 2 Citrate + 3 H+ + Ornithine => 2 AMP + 2 Diphosphate + Staphyloferrin A | cytosol | - | - | -
Thiosulfate transport via ABC system (periplasm) | ATP [cytosol] + H2O [cytosol] + Thiosulfate [periplasm] => ADP [cytosol] + H+ [cytosol] + Phosphate [cytosol] + Thiosulfate [cytosol] | several | 3.6.3.25 | PFFPKHCH_00902 | -
Cadmium (Cd+2) transport out via proton antiport (periplasm) | Cadmium [cytosol] + H+ [periplasm] => Cadmium [periplasm] + H+ [cytosol] | several | - | PFFPKHCH_00349 | -
Cadmium (+2) transport in via permease (no H+) | Cadmium [periplasm] => Cadmium [cytosol] | several | - | - | -
Cobalt (Co+2) transport out via proton antiport (periplasm) | Co2+ [cytosol] + H+ [periplasm] => Co2+ [periplasm] + H+ [cytosol] | several | - | PFFPKHCH_00349 | -
Cobalt transport in via permease (no H+) | Co2+ [periplasm] => Co2+ [cytosol] | several | - | - | -
Manganese (Mn+2) transport out via proton antiport (periplasm) | H+ [periplasm] + Manganese [cytosol] => H+ [cytosol] + Manganese [periplasm] | several | - | PFFPKHCH_00349 | -
Manganese Mn2 transport via ABC system periplasm | ATP [cytosol] + H2O [cytosol] + Manganese [periplasm] => ADP [cytosol] + H+ [cytosol] + Manganese [cytosol] + Phosphate [cytosol] | several | 3.6.3.35 | PFFPKHCH_01127 and PFFPKHCH_01340 and PFFPKHCH_01342 | -
Nickle (Ni+2) transport out via proton antiport (periplasm) | H+ [periplasm] + Nickel [cytosol] => H+ [cytosol] + Nickel [periplasm] | several | - | PFFPKHCH_00349 | -
Nickel transport via ABC system (uptake, periplasm) | ATP [cytosol] + H2O [cytosol] + Nickel [periplasm] => ADP [cytosol] + H+ [cytosol] + Nickel [cytosol] + Phosphate [cytosol] | several | 3.6.3.24 | PFFPKHCH_00574 or PFFPKHCH_01597 | -
Zinc (Zn+2) transport out via proton antiport (periplasm) | H+ [periplasm] + Zinc [cytosol] => H+ [cytosol] + Zinc [periplasm] | several | - | PFFPKHCH_00349 | -
Zinc (Zn+2) transport via ABC system (periplasm) | ATP [cytosol] + H2O [cytosol] + Zinc [periplasm] => ADP [cytosol] + H+ [cytosol] + Phosphate [cytosol] + Zinc [cytosol] | several | 3.6.3.5 | PFFPKHCH_00574 or (PFFPKHCH_01127 and PFFPKHCH_01340 and PFFPKHCH_01342) | -

Genes: PFFPKHCH_00349, PFFPKHCH_01738, PFFPKHCH_01166, PFFPKHCH_01567, PFFPKHCH_01127, PFFPKHCH_01340, PFFPKHCH_01342, PFFPKHCH_01396, PFFPKHCH_00574, PFFPKHCH_01597, PFFPKHCH_00713, PFFPKHCH_00902

Subsystem: Inorganic Ion Transport and Metabolism